One subsystem of pair8_60-340REF (csiro/PLUM), a genome-scale metabolic model of Pseudomonas aeruginosa PAO1: 13 reactions.
The model file names no subsystems; reactions are grouped by the subsystem or pathway that their identifiers have in BiGG, VMH, KEGG or MetaCyc, so a group may be only a fragment of its pathway.

1. CDP-ethanolamine: diacylglycerol ethanolamine phosphotransferase (16:1(9Z)/18:2(9Z,12Z))
   1,2-Diacyl-sn-glycerol(16:1(9Z)/18:2(9Z,12Z)) + CDPethanolamine C11H19N4O11P2 → CMP C9H12N3O8P + Phosphatidylethanolamine(16:1(9Z)/18:2(9Z,12Z)) + H+  (cytosol)

2. Diacylglycerol kinase(14:0/20:5(5Z,8Z,11Z,14Z,17Z))
   1,2-Diacyl-sn-glycerol(14:0/20:5(5Z,8Z,11Z,14Z,17Z)) + ATP → 1-tetradecanoyl-2-5,8,11,14,17-eicosapentaenoyl-sn-glycerol-3-phosphate + ADP + H+  (cytosol)

3. Lysophosphatidylethanolamine hydrolase (18:2(9Z,12Z))
   1-18:2(9Z,12Z)-2-lysophosphatidylethanolamine + H2O → Sn-Glycero-3-phosphoethanolamine + H+ + Linoleic acid (all cis C18:2) n-6  (cytosol)

4. CDP-diacylglycerol: myo-inositol 3-phosphatidyl transferase (18:2(9Z,12Z)/16:1(9Z))
   CDP-1,2-diacyl-sn-glycerol(18:2(9Z,12Z)/16:1(9Z)) + Myo-Inositol → Phosphatidylinositol(18:2(9Z,12Z)/16:1(9Z)) + CMP C9H12N3O8P + H+  (cytosol)

5. Diacylglycerol kinase(18:0/18:3(9Z,12Z,15Z))
   1,2-Diacyl-sn-glycerol(18:0/18:3(9Z,12Z,15Z)) + ATP → 1-octadecanoyl-2-9,12,15-octadecatrienoyl-sn-glycerol-3-phosphate + ADP + H+  (cytosol)

6. CDP-choline: diacylglycerol choline phosphotransferase (18:1(9Z)/16:1(9Z))
   1,2-Diacyl-sn-glycerol (1-(9Z)-octadecenoyl,2-(9Z)-hexadecenoyl, 18:1(9Z)/16:1(9Z)) + CDPcholine C14H25N4O11P2 → Phosphatidylcholine(18:1(9Z)/16:1(9Z)) + CMP C9H12N3O8P + H+  (cytosol)

7. Diacylglycerol kinase(16:0/14:0)
   1,2-Diacyl-sn-glycerol(16:0/14:0) + ATP → 1-hexadecanoyl-2-tetradecanoyl-sn-glycerol-3-phosphate + ADP + H+  (cytosol)

8. Diacylglycerol kinase(18:0/16:0)
   1,2-Diacyl-sn-glycerol(18:0/16:0) + ATP → 1-octadecanoyl-2-hexadecanoyl-sn-glycerol-3-phosphate + ADP + H+  (cytosol)

9. 2-lysophosphatidylcholine O-acyl transferase (14:0/18:3(6Z,9Z,12Z))
   1-14:0-2-lysophosphatidylcholine + Gamma-linolenoyl-CoA → Phosphatidylcholine(14:0/18:3(6Z,9Z,12Z)) + CoA  (cytosol)

10. Phosphatidate phosphatase (22:6(4Z,7Z,10Z,13Z,16Z,19Z)/20:5(5Z,8Z,11Z,14Z,17Z))
   1-4,7,10,13,16,19-docosahexaenoyl-2-5,8,11,14,17-eicosapentaenoyl-sn-glycerol-3-phosphate + H2O → 1,2-Diacyl-sn-glycerol(22:6(4Z,7Z,10Z,13Z,16Z,19Z)/20:5(5Z,8Z,11Z,14Z,17Z)) + Phosphate  (cytosol)

11. CDP-diacylglycerol synthase(18:2(9Z,12Z)/16:0)
   1-9,12-octadecadienoyl-2-hexadecanoyl-sn-glycerol-3-phosphate + CTP + H+ → CDP-1,2-diacyl-sn-glycerol(18:2(9Z,12Z)/16:0) + Diphosphate  (cytosol)

12. Glycerol-3-phosphate: acyl-coa acyltransferase C20:5(5Z,8Z,11Z,14Z,17Z)
   sn-Glycerol 3-phosphate + Timnodonyl coenzyme A → 1-(5Z,8Z,11Z,14Z,17Z)-Eicosapentaenoyl-sn-glycerol-3-phosphate + CoA  (cytosol)

13. 1-5,8,11,14,17-Icosapentaenoyl-sn-glycerol-3-phosphate O-acyltransferase (C16:0) (CoA Substrate)
   1-(5Z,8Z,11Z,14Z,17Z)-Eicosapentaenoyl-sn-glycerol-3-phosphate + Palmitoyl-CoA (n-C16:0CoA) → 1-5,8,11,14,17-eicosapentaenoyl-2-hexadecanoyl-sn-glycerol-3-phosphate + CoA  (cytosol)

Subsystem: Phosphoglycerolipid metabolism